KBase model GCF_000444995.1: D-Glutamine and D-glutamate metabolism
Organism: Paracoccus aminophilus JCM 7686
3 reactions and 3 genes.
The model file names no subsystems; reactions are grouped by the subsystem or pathway that their identifiers have in BiGG, VMH, KEGG or MetaCyc, so a group may be only a fragment of its pathway.

1. UDP-N-acetylmuramate:L-alanine ligase (ADP-forming) (rxn02286_c0), EC 6.3.2.8
   ATP + L-Alanine + UDP-MurNAc => ADP + Phosphate + H+ + UDP-N-acetylmuramoyl-L-alanine  (cytosol)
   Genes: JCM7686_RS03205
   KEGG R03193

2. UDP-N-acetylmuramoyl-L-alanine:D-glutamate ligase(ADP-forming) (rxn02008_c0), EC 6.3.2.9
   ATP + D-Glutamate + UDP-N-acetylmuramoyl-L-alanine => ADP + Phosphate + H+ + UDP-N-acetylmuramoyl-L-alanyl-D-glutamate  (cytosol)
   Genes: JCM7686_RS12845
   KEGG R02783

3. glutamate racemase (rxn00193_c0), EC 5.1.1.3
   L-Glutamate <=> D-Glutamate  (cytosol)
   Genes: JCM7686_RS10585
   KEGG R00260

Genes: JCM7686_RS03205, JCM7686_RS12845, JCM7686_RS10585